Citric acid cycle in Escherichia coli PA24
Subsystem of AGORA2 Escherichia coli PA24, a genome-scale metabolic model of Escherichia coli PA24, version 2.01. It holds 23 reactions and 31 genes.

1. aconitase (half-reaction A, Citrate hydro-lyase), EC 4.2.1.3
   Citrate <-> cis-Aconitate + H2O  (cytosol)
   Genes: ECPA24_RS24070 or (ECPA24_RS16455 and ECPA24_RS16455)

2. aconitase (half-reaction B, Isocitrate hydro-lyase), EC 4.2.1.3
   cis-Aconitate + H2O <-> Isocitrate  (cytosol)
   Genes: ECPA24_RS24070 or (ECPA24_RS16455 and ECPA24_RS16455)

3. isocitrate dehydrogenase NAD irreversible
   Isocitrate + NAD+ -> 2-Oxoglutarate + CO2 + NADH  (cytosol)

4. 2-oxoglutarate dehydrogenase, EC 1.2.4.2
   2-Oxoglutarate + H+ + Thiamine diphosphate -> 3-Carboxy-1-hydroxypropyl-ThPP + CO2  (cytosol)
   Genes: 1005499.3.179_13.peg or 1005499.3.811_11.peg or 1005499.3.812_12.peg

5. 3-Carboxy-1-hydroxypropyl-ThPP:lipoamide, EC 1.2.4.2
   3-Carboxy-1-hydroxypropyl-ThPP + lipoamide <-> S-Succinyldihydrolipoamide + Thiamine diphosphate  (cytosol)
   Genes: 1005499.3.179_13.peg or 1005499.3.811_11.peg or 1005499.3.812_12.peg

6. Isocitrate Dehydrogenase (NADP), EC 1.1.1.42
   Isocitrate + NADP+ -> 2-Oxoglutarate + CO2 + NADPH  (cytosol)
   Genes: 1005499.3.1519_7.peg

7. Isocitrate lyase, EC 4.1.3.1
   Isocitrate -> glyoxylate + Succinate  (cytosol)
   Genes: 1005499.3.4729_41.peg

8. succinate dehydrogenase
   FAD + Succinate -> FADH2 + Fumarate  (cytosol)

9. fumarate reductase, EC 1.3.99.1
   Fumarate + Menaquinol 8 -> Menaquinone 8 + Succinate  (cytosol)
   Genes: 1005499.3.4900_26.peg or 1005499.3.4901_24.peg

10. succinate dehydrogenase (irreversible) (menaquinone8)
   Menaquinone 8 + Succinate -> Fumarate + Menaquinol 8  (cytosol)
   Genes: 1005499.3.806_29.peg or 1005499.3.807_33.peg

11. fumarate reductase, EC 1.3.99.1
   2-Demethylmenaquinol 8 + Fumarate -> 2-Demethylmenaquinone 8 + Succinate  (cytosol)
   Genes: 1005499.3.4900_26.peg or 1005499.3.4901_24.peg

12. succinate dehydrogenase (irreversible), EC 1.3.5.2
   Ubiquinone-8 + Succinate -> Fumarate + Ubiquinol-8  (cytosol)
   Genes: 1005499.3.806_29.peg or 1005499.3.807_33.peg

13. fumarate reductase, EC 1.3.99.1
   Fumarate + Ubiquinol-8 -> Ubiquinone-8 + Succinate  (cytosol)

14. succinyl-CoA synthetase (ADP-forming), EC 6.2.1.5
   ATP + CoA + Succinate <-> ADP + phosphate + Succinyl-CoA  (cytosol)
   Genes: 1005499.3.813_21.peg or 1005499.3.814_20.peg

15. succinyl-CoA:enzyme N6-(dihydrolipoyl)lysine S-succinyltransferase, irreversible
   dihydrolipoamide + Succinyl-CoA -> S-Succinyldihydrolipoamide + CoA  (cytosol)
   Genes: 1005499.3.179_13.peg or 1005499.3.811_11.peg or 1005499.3.812_12.peg

16. Fumarase, EC 4.2.1.2
   Fumarate + H2O <-> L-malate  (cytosol)
   Genes: 1005499.3.2065_36.peg or 1005499.3.2066_34.peg or 1005499.3.4870_35.peg or 1005499.3.4887_36.peg or 1005499.3.819_37.peg

17. (S)-Malate:FAD oxidoreductase, irreversible
   FAD + L-malate -> FADH2 + Oxaloacetate  (cytosol)
   Genes: ECPA24_RS11205

18. Malate Dehydrogenase, EC 1.1.1.299, 1.1.1.37
   L-malate + NAD+ <-> H+ + NADH + Oxaloacetate  (cytosol)
   Genes: 1005499.3.3886_38.peg

19. Oxaloacetate synthase, reversible, EC 2.3.3.1, 2.3.3.3, 4.1.3.7
   Citrate + CoA + H+ <-> Acetyl-CoA + H2O + Oxaloacetate  (cytosol)
   Genes: 1005499.3.804.peg

20. phosphoenolpyruvate carboxykinase, EC 4.1.1.49
   ATP + Oxaloacetate -> ADP + CO2 + Phosphoenolpyruvate  (cytosol)

21. malic enzyme (NAD), EC 1.1.1.38
   L-malate + NAD+ -> CO2 + NADH + Pyruvate  (cytosol)
   Genes: ECPA24_RS15685

22. Citrate Lyase, EC 4.1.3.6
   Citrate -> Acetate + Oxaloacetate  (cytosol)
   Genes: ECPA24_RS21580 or ECPA24_RS21585 or ECPA24_RS21575

23. succinate dehyrdogenase, EC 1.3.99.1
   FADH2 + Ubiquinone-8 <-> FAD + Ubiquinol-8  (cytosol)
   Genes: ((ECPA24_RS01440 or ECPA24_RS21115) and (ECPA24_RS21120 or ECPA24_RS01435)) or ECPA24_RS0125380 or ECPA24_RS21125

Genes: 1005499.3.179_13.peg, 1005499.3.811_11.peg, 1005499.3.812_12.peg, ECPA24_RS24070, ECPA24_RS16455, ECPA24_RS21580, ECPA24_RS21585, ECPA24_RS21575, 1005499.3.4900_26.peg, 1005499.3.4901_24.peg, 1005499.3.2065_36.peg, 1005499.3.2066_34.peg, 1005499.3.4870_35.peg, 1005499.3.4887_36.peg, 1005499.3.819_37.peg, 1005499.3.1519_7.peg, 1005499.3.4729_41.peg, ECPA24_RS11205, 1005499.3.3886_38.peg, ECPA24_RS15685, 1005499.3.804.peg, ECPA24_RS01440, ECPA24_RS21115, ECPA24_RS21120, ECPA24_RS01435, ECPA24_RS0125380, ECPA24_RS21125, 1005499.3.806_29.peg, 1005499.3.807_33.peg, 1005499.3.813_21.peg, 1005499.3.814_20.peg